Lipids in an organism or community that the file does not name
Subsystem of SRR9220197.asm1 (Gibbons-Lab/2021_microbiome_course_data), a genome-scale metabolic model of an organism or community that the file does not name. It holds 4 reactions and 2 genes.
The model file names no subsystems; reactions are grouped by the subsystem or pathway that their identifiers have in BiGG, VMH, KEGG or MetaCyc, so a group may be only a fragment of its pathway.

1. Enoyl CoA hydratase  bacterial, EC 4.2.1.17
   2-Methylprop-2-enoyl-CoA + H2O + H+ <=> S 3 Hydroxyisobutyryl CoA C25H38N7O18P3S  (cytosol)
   Rhea 31175, 31176; KEGG R04224; MetaNetX MNXR138263

2. 3 hydroxyacyl CoA dehydrogenase  acetoacetyl CoA, EC 1.1.1.35
   Acetoacetyl-CoA + H+ + NADH <=> S 3 Hydroxybutyryl CoA + NAD+  (cytosol)
   Genes: k141_21_330
   Rhea 30799, 30800; KEGG R01975; MetaNetX MNXR100541

3. 3 hydroxyacyl CoA dehydrogenase
   3-Hydroxy-2-methylpropanoate + NAD+ => H+ + S Methylmalonate semialdehyde + NADH  (cytosol)
   Genes: k141_21_330
   MetaNetX MNXR100553

4. B-ketoacyl synthetase (n-C14:0), EC 2.3.1.41
   Acetyl-CoA + 17 H+ + 6 Malonyl CoA + 12 NADPH => 6 CO2 + 7 CoA + 5 H2O + 12 NADP+ + Tetradecanoate (n-C14:0)  (cytosol)
   Genes: k141_21_252
   MetaNetX MNXR100917

Genes: k141_21_330, k141_21_252